# Metabolic pathways - Bacillus rugosus (part 3 of 8)
KEGG pathway bry01100
Organism: Bacillus rugosus (Prokaryotes > Bacteria > Bacilli > Bacillus)
The steps and any description are KEGG's general ones. This genome's genes are matched to them by orthology.

Shikimate pathway, phosphoenolpyruvate + erythrose-4P => chorismate (module M00022, complete in this genome):
Step 7: 5-O-(1-Carboxyvinyl)-3-phosphoshikimate <=> Chorismate. 5-O-(1-Carboxyvinyl)-3-phosphoshikimate <=> Chorismate + Orthophosphate (R01714, EC 4.2.3.5). Catalysed by chorismate synthase: aroC (M0696_11215).

UDP-MurNAc biosynthesis, Fru-6P => UDP-MurNAc (module M00995, complete in this genome):
Step 1: D-Fructose 6-phosphate <=> D-Glucosamine 6-phosphate. L-Glutamine + D-Fructose 6-phosphate <=> L-Glutamate + D-Glucosamine 6-phosphate (R00768, EC 2.6.1.16). Catalysed by glutamine---fructose-6-phosphate transaminase (isomerizing): glmS (M0696_01155).
Step 2: D-Glucosamine 6-phosphate <=> alpha-D-Glucosamine 1-phosphate. alpha-D-Glucosamine 1-phosphate <=> D-Glucosamine 6-phosphate (R02060, EC 5.4.2.10). Catalysed by phosphoglucosamine mutase: glmM (M0696_01150).
Step 3: alpha-D-Glucosamine 1-phosphate <=> N-Acetyl-alpha-D-glucosamine 1-phosphate. Acetyl-CoA + alpha-D-Glucosamine 1-phosphate <=> CoA + N-Acetyl-alpha-D-glucosamine 1-phosphate (R05332, EC 2.3.1.157). Catalysed by bifunctional UDP-N-acetylglucosamine pyrophosphorylase / glucosamine-1-phosphate N-acetyltransferase: glmU (M0696_00310).
Step 4: N-Acetyl-alpha-D-glucosamine 1-phosphate <=> UDP-N-acetyl-alpha-D-glucosamine. UTP + N-Acetyl-alpha-D-glucosamine 1-phosphate <=> Diphosphate + UDP-N-acetyl-alpha-D-glucosamine (R00416, EC 2.7.7.23). Catalysed by bifunctional UDP-N-acetylglucosamine pyrophosphorylase / glucosamine-1-phosphate N-acetyltransferase: glmU.
Step 5: UDP-N-acetyl-alpha-D-glucosamine <=> UDP-N-acetyl-3-(1-carboxyvinyl)-D-glucosamine. Phosphoenolpyruvate + UDP-N-acetyl-alpha-D-glucosamine <=> UDP-N-acetyl-3-(1-carboxyvinyl)-D-glucosamine + Orthophosphate (R00660, EC 2.5.1.7). Catalysed by UDP-N-acetylglucosamine 1-carboxyvinyltransferase: murA (M0696_18690), M0696_18865.
Step 6: UDP-N-acetyl-3-(1-carboxyvinyl)-D-glucosamine <=> UDP-N-acetylmuramate. UDP-N-acetylmuramate + NAD+ <=> UDP-N-acetyl-3-(1-carboxyvinyl)-D-glucosamine + NADH + H+ (R03191, EC 1.3.1.98). Catalysed by UDP-N-acetylmuramate dehydrogenase: murB (M0696_08295). Alternatively: UDP-N-acetylmuramate + NADP+ <=> UDP-N-acetyl-3-(1-carboxyvinyl)-D-glucosamine + NADPH + H+ (R03192, EC 1.3.1.98). Catalysed by UDP-N-acetylmuramate dehydrogenase: murB.

Methylcitrate cycle (module M00982, complete in this genome):
Step 1: Oxaloacetate + Propanoyl-CoA <=> 2-Methylcitrate. 2-Methylcitrate + CoA <=> Propanoyl-CoA + Oxaloacetate + H2O (R00931, EC 2.3.3.5). Catalysed by 2-methylcitrate synthase: citZ.
Step 2: 2-Methylcitrate <=> 2-Methyl-trans-aconitate. Reaction R11263. No gene is listed for this step.
Step 3: 2-Methyl-trans-aconitate <=> (Z)-But-2-ene-1,2,3-tricarboxylate. Reaction R11264. No gene is listed for this step.
* Alternative to steps 2-3: 2-Methylcitrate <=> (Z)-But-2-ene-1,2,3-tricarboxylate. 2-Methylcitrate <=> (Z)-But-2-ene-1,2,3-tricarboxylate + H2O (R04424, EC 4.2.1.79). Catalysed by 2-methylcitrate dehydratase: M0696_11965.
Step 4: (Z)-But-2-ene-1,2,3-tricarboxylate <=> (2S,3R)-3-Hydroxybutane-1,2,3-tricarboxylate. (2S,3R)-3-Hydroxybutane-1,2,3-tricarboxylate <=> (Z)-But-2-ene-1,2,3-tricarboxylate + H2O (R04425, EC 4.2.1.99). Catalysed by aconitate hydratase A / 2-methylisocitrate dehydratase: acnA.
Step 5: (2S,3R)-3-Hydroxybutane-1,2,3-tricarboxylate <=> Succinate. (2S,3R)-3-Hydroxybutane-1,2,3-tricarboxylate <=> Pyruvate + Succinate (R00409, EC 4.1.3.30). Catalysed by methylisocitrate lyase: prpB (M0696_11960).
Step 6: Succinate <=> Fumarate. Reaction R02164 (sdhA, sdhB, sdhC), as in step 8 of module M00009.
Step 7: Fumarate <=> (S)-Malate. Reaction R01082 (fumC), as in step 9 of module M00009.
Step 8: (S)-Malate <=> Oxaloacetate. Reaction R00342 (mdh), as in step 10 of module M00009.

Ornithine biosynthesis, glutamate => ornithine (module M00028, complete in this genome):
Step 1: L-Glutamate <=> N-Acetyl-L-glutamate. Acetyl-CoA + L-Glutamate <=> CoA + N-Acetyl-L-glutamate (R00259, EC 2.3.1.1). Catalysed by glutamate N-acetyltransferase / amino-acid N-acetyltransferase: argJ (M0696_06180); N-acetylglutamate synthase: M0696_10265.
Step 2: N-Acetyl-L-glutamate <=> N-Acetyl-L-glutamate 5-phosphate. ATP + N-Acetyl-L-glutamate <=> ADP + N-Acetyl-L-glutamate 5-phosphate (R02649, EC 2.7.2.8). Catalysed by acetylglutamate kinase: argB (M0696_06185).
Step 3: N-Acetyl-L-glutamate 5-phosphate <=> N-Acetyl-L-glutamate 5-semialdehyde. N-Acetyl-L-glutamate 5-semialdehyde + Orthophosphate + NADP+ <=> N-Acetyl-L-glutamate 5-phosphate + NADPH + H+ (R03443, EC 1.2.1.38). Catalysed by N-acetyl-gamma-glutamyl-phosphate reductase: argC (M0696_06175).
Step 4: N-Acetyl-L-glutamate 5-semialdehyde <=> N-Acetylornithine. N-Acetylornithine + 2-Oxoglutarate <=> N-Acetyl-L-glutamate 5-semialdehyde + L-Glutamate (R02283, EC 2.6.1.11). Catalysed by acetylornithine/N-succinyldiaminopimelate aminotransferase: M0696_06190.
Step 5: N-Acetylornithine <=> L-Ornithine. N-Acetylornithine + H2O <=> Acetate + L-Ornithine (R00669, EC 3.5.1.16). Catalysed by acetylornithine deacetylase: M0696_10610. Alternatively: N-Acetylornithine + L-Glutamate <=> L-Ornithine + N-Acetyl-L-glutamate (R02282, EC 2.3.1.35). Catalysed by glutamate N-acetyltransferase / amino-acid N-acetyltransferase: argJ.

Cysteine biosynthesis, methionine => cysteine (module M00609, complete in this genome):
Step 1: L-Methionine <=> S-Adenosyl-L-methionine. Reaction R00177 (metK), as in step 1 of module M00034.
Step 2: S-Adenosyl-L-methionine <=> S-Adenosyl-L-homocysteine (R10404, EC 2.1.1.-). Catalysed by putative AdoMet-dependent methyltransferase: M0696_13625.
Step 3: S-Adenosyl-L-homocysteine <=> S-Ribosyl-L-homocysteine. S-Adenosyl-L-homocysteine + H2O <=> S-Ribosyl-L-homocysteine + Adenine (R00194, EC 3.2.2.9). Catalysed by adenosylhomocysteine nucleosidase: M0696_03010, mtnN.
Step 4: S-Ribosyl-L-homocysteine <=> L-Homocysteine. S-Ribosyl-L-homocysteine <=> (S)-4,5-Dihydroxypentane-2,3-dione + L-Homocysteine (R01291, EC 4.4.1.21). Catalysed by S-ribosylhomocysteine lyase: M0696_15300.
Step 5: L-Homocysteine <=> L-Cystathionine. O-Acetyl-L-serine + L-Homocysteine <=> L-Cystathionine + Acetate (R10305, EC 2.5.1.134). Catalysed by cystathionine beta-synthase (O-acetyl-L-serine): M0696_13615.
Step 6: L-Cystathionine <=> L-Cysteine. L-Cystathionine + H2O <=> L-Cysteine + Ammonia + 2-Oxobutanoate (R01001, EC 4.4.1.1). Catalysed by cystathionine gamma-lyase / homocysteine desulfhydrase: M0696_13610.

Bacilysin biosynthesis, prephenate => bacilysin (module M00787, complete in this genome):
Step 1: Prephenate <=> 3-[(4R)-4-Hydroxycyclohexa-1,5-dien-1-yl]-2-oxopropanoate. Prephenate <=> 3-[(4R)-4-Hydroxycyclohexa-1,5-dien-1-yl]-2-oxopropanoate + CO2 (R10934, EC 4.1.1.100). Catalysed by prephenate decarboxylase: bacA (M0696_19180).
Step 2: 3-[(4R)-4-Hydroxycyclohexa-1,5-dien-1-yl]-2-oxopropanoate <=> 3-[(1E,4R)-4-Hydroxycyclohex-2-en-1-ylidene]-2-oxopropanoate (R11065, EC 5.3.3.19). Catalysed by 3-[(4R)-4-hydroxycyclohexa-1,5-dien-1-yl]-2-oxopropanoate isomerase: bacB (M0696_19175).
Step 3: 3-[(1E,4R)-4-Hydroxycyclohex-2-en-1-ylidene]-2-oxopropanoate <=> (3E)-3-[(1R,5R,6S)-5-Hydroxy-7-oxabicyclo[4.1.0]heptan-2-ylidene]-2-oxopropanoate. Reaction R11066. No gene is listed for this step.
Step 4: (3E)-3-[(1R,5R,6S)-5-Hydroxy-7-oxabicyclo[4.1.0]heptan-2-ylidene]-2-oxopropanoate <=> 3-[(1R,2S,5R,6S)-5-Hydroxy-7-oxabicyclo[4.1.0]heptan-2-yl]-2-oxopropanoate. (3E)-3-[(1R,5R,6S)-5-Hydroxy-7-oxabicyclo[4.1.0]heptan-2-ylidene]-2-oxopropanoate + NADH + H+ <=> 3-[(1R,2S,5R,6S)-5-Hydroxy-7-oxabicyclo[4.1.0]heptan-2-yl]-2-oxopropanoate + NAD+ (R11067). Catalysed by bacilysin biosynthesis oxidoreductase BacG: bacG (M0696_19150).
Step 5: 3-[(1R,2S,5R,6S)-5-Hydroxy-7-oxabicyclo[4.1.0]heptan-2-yl]-2-oxopropanoate <=> L-Dihydroanticapsin. 3-[(1R,2S,5R,6S)-5-Hydroxy-7-oxabicyclo[4.1.0]heptan-2-yl]-2-oxopropanoate + L-Phenylalanine <=> L-Dihydroanticapsin + Phenylpyruvate (R11068). Catalysed by bacilysin biosynthesis transaminase BacF: bacF (M0696_19155).
Step 6: L-Dihydroanticapsin <=> L-Anticapsin. L-Dihydroanticapsin + NAD+ <=> L-Anticapsin + NADH + H+ (R10917, EC 1.1.1.385). Catalysed by dihydroanticapsin dehydrogenase: bacC (M0696_19170).
Step 7: L-Anticapsin <=> Bacilysin. L-Anticapsin + L-Alanine + ATP <=> Bacilysin + Orthophosphate + ADP (R11064, EC 6.3.2.49). Catalysed by L-alanine-L-anticapsin ligase: bacD (M0696_19165).

Pyrimidine deoxyribonucleotide biosynthesis, UDP => dTTP (module M00938, complete in this genome):
Step 1: UDP <=> dUDP. Reaction R02018 (nrdE, nrdF), as in step 7 of module M00053.
Step 2: dUDP <=> dUTP. Reaction R02331 (ndk), as in step 8 of module M00053.
Step 3: dUTP <=> dUMP. dUTP + H2O <=> dUMP + Diphosphate (R02100, EC 3.6.1.23). Catalysed by dUTP diphosphatase: M0696_09535.
Step 4: dUMP <=> dTMP. dUMP + 5,10-Methylenetetrahydrofolate <=> Dihydrofolate + dTMP (R02101, EC 2.1.1.45). Catalysed by thymidylate synthase: M0696_09550, M0696_10740.
Step 5: dTMP <=> dTDP. ATP + dTMP <=> ADP + dTDP (R02094, EC 2.7.4.9). Catalysed by dTMP kinase: tmk (M0696_00200), M0696_19615.
Step 6: dTDP <=> dTTP. ATP + dTDP <=> ADP + dTTP (R02093, EC 2.7.4.6). Catalysed by nucleoside-diphosphate kinase: ndk.

Adenine ribonucleotide degradation, AMP => Urate (module M00958, complete in this genome):
Step 1: AMP <=> IMP. Reaction R00181. No gene is listed for this step.
Step 2: IMP <=> Inosine. IMP + H2O <=> Inosine + Orthophosphate (R01126, EC 3.1.3.5). Catalysed by 5'-nucleotidase: M0696_16285; 2',3'-cyclic-nucleotide 2'-phosphodiesterase / 3'-nucleotidase / 5'-nucleotidase: M0696_04430.
Step 3: From the substrate of step 1: AMP <=> Adenosine. AMP + H2O <=> Adenosine + Orthophosphate (R00183, EC 3.1.3.5). Catalysed by 5'-nucleotidase: M0696_16285; 2',3'-cyclic-nucleotide 2'-phosphodiesterase / 3'-nucleotidase / 5'-nucleotidase: M0696_04430.
Step 4: Adenosine <=> Inosine. Adenosine + H2O <=> Inosine + Ammonia (R01560, EC 3.5.4.4). Catalysed by purine-nucleoside/S-methyl-5'-thioadenosine phosphorylase / adenosine deaminase: pgeF.
Step 5: Inosine <=> Hypoxanthine. Inosine + Orthophosphate <=> Hypoxanthine + alpha-D-Ribose 1-phosphate (R01863, EC 2.4.2.1). Catalysed by purine-nucleoside phosphorylase: M0696_11610; purine-nucleoside phosphorylase: deoD (M0696_10555); purine-nucleoside/S-methyl-5'-thioadenosine phosphorylase / adenosine deaminase: pgeF.
Step 6: Hypoxanthine <=> Xanthine. Hypoxanthine + NAD+ + H2O <=> Xanthine + NADH + H+ (R01768, EC 1.17.1.4). Catalysed by xanthine dehydrogenase molybdenum-binding subunit: pucD (M0696_16355); xanthine dehydrogenase FAD-binding subunit: pucC (M0696_16360); xanthine dehydrogenase iron-sulfur-binding subunit: pucE (M0696_16350).
Step 7: Xanthine <=> Urate. Xanthine + NAD+ + H2O <=> Urate + NADH + H+ (R02103, EC 1.17.1.4). Catalysed by xanthine dehydrogenase molybdenum-binding subunit: pucD; xanthine dehydrogenase FAD-binding subunit: pucC; xanthine dehydrogenase iron-sulfur-binding subunit: pucE.

Guanine ribonucleotide biosynthesis, IMP => GDP,GTP (module M00050, complete in this genome):
Step 1: IMP <=> Xanthosine 5'-phosphate. IMP + NAD+ + H2O <=> Xanthosine 5'-phosphate + NADH + H+ (R01130, EC 1.1.1.205). Catalysed by IMP dehydrogenase: guaB (M0696_00070).
Step 2: Xanthosine 5'-phosphate <=> GMP. ATP + Xanthosine 5'-phosphate + Ammonia <=> AMP + Diphosphate + GMP (R01230, EC 6.3.5.2). Catalysed by GMP synthase (glutamine-hydrolysing): guaA (M0696_03570). Alternatively: ATP + Xanthosine 5'-phosphate + L-Glutamine + H2O <=> AMP + Diphosphate + GMP + L-Glutamate (R01231, EC 6.3.5.2). Catalysed by GMP synthase (glutamine-hydrolysing): guaA.
Step 3: GMP <=> GDP. ATP + GMP <=> ADP + GDP (R00332, EC 2.7.4.8). Catalysed by guanylate kinase: gmk (M0696_08520).
Step 4: GDP <=> GTP. ATP + GDP <=> ADP + GTP (R00330, EC 2.7.4.6). Catalysed by nucleoside-diphosphate kinase: ndk.

Pyrimidine ribonucleotide biosynthesis, UMP => UDP/UTP,CDP/CTP (module M00052, complete in this genome):
Step 1: UMP <=> UDP. ATP + UMP <=> ADP + UDP (R00158, EC 2.7.4.22). Catalysed by uridylate kinase: pyrH (M0696_08940).
Step 2: UDP <=> UTP. ATP + UDP <=> ADP + UTP (R00156, EC 2.7.4.6). Catalysed by nucleoside-diphosphate kinase: ndk.
Step 3: UTP <=> CTP. ATP + UTP + Ammonia <=> ADP + Orthophosphate + CTP (R00571, EC 6.3.4.2). Catalysed by CTP synthase: pyrG (M0696_18890). Alternatively: ATP + UTP + L-Glutamine + H2O <=> ADP + Orthophosphate + CTP + L-Glutamate (R00573, EC 6.3.4.2). Catalysed by CTP synthase: pyrG.
Step 4: CTP <=> CDP. ATP + CDP <=> ADP + CTP (R00570, EC 2.7.4.6). Catalysed by nucleoside-diphosphate kinase: ndk.

NAD biosynthesis, aspartate => quinolinate => NAD (module M00115, complete in this genome):
Step 1: L-Aspartate <=> Iminoaspartate. L-Aspartate + Oxygen <=> Iminoaspartate + Hydrogen peroxide (R00481, EC 1.4.3.16). Catalysed by L-aspartate oxidase: nadB (M0696_13915).
Step 2: Iminoaspartate <=> Quinolinate. Quinolinate + 2 H2O + Orthophosphate <=> Iminoaspartate + Glycerone phosphate (R04292, EC 2.5.1.72). Catalysed by quinolinate synthase: nadA (M0696_13905).
Step 3: Quinolinate <=> Nicotinate D-ribonucleotide. Nicotinate D-ribonucleotide + Diphosphate + CO2 <=> Quinolinate + 5-Phospho-alpha-D-ribose 1-diphosphate (R03348, EC 2.4.2.19). Catalysed by nicotinate-nucleotide pyrophosphorylase (carboxylating): nadC (M0696_13910).
Step 4: Nicotinate D-ribonucleotide <=> Deamino-NAD+. ATP + Nicotinate D-ribonucleotide <=> Diphosphate + Deamino-NAD+ (R03005, EC 2.7.7.18). Catalysed by nicotinate-nucleotide adenylyltransferase: M0696_12740.
Step 5: Deamino-NAD+ <=> NAD+. ATP + Deamino-NAD+ + Ammonia <=> AMP + Diphosphate + NAD+ (R00189, EC 6.3.1.5). Catalysed by NAD+ synthase: nadE (M0696_01810).

Pantothenate biosynthesis, valine/L-aspartate => pantothenate (module M00119, complete in this genome):
Step 1: L-Valine <=> 3-Methyl-2-oxobutanoic acid. Reaction R01214 (M0696_01415, M0696_19580), as in step 5 of module M00019.
Step 2: 3-Methyl-2-oxobutanoic acid <=> 2-Dehydropantoate. 5,10-Methylenetetrahydrofolate + 3-Methyl-2-oxobutanoic acid + H2O <=> Tetrahydrofolate + 2-Dehydropantoate (R01226, EC 2.1.2.11). Catalysed by 3-methyl-2-oxobutanoate hydroxymethyltransferase: panB (M0696_11075).
Step 3: 2-Dehydropantoate <=> (R)-Pantoate. (R)-Pantoate + NADP+ <=> 2-Dehydropantoate + NADPH + H+ (R02472, EC 1.1.1.169). Catalysed by 2-dehydropantoate 2-reductase: M0696_07885, M0696_08235.
Step 4: New starting compound: L-Aspartate <=> beta-Alanine. L-Aspartate <=> beta-Alanine + CO2 (R00489, EC 4.1.1.11). Catalysed by aspartate 1-decarboxylase: panD (M0696_11065).
Step 5: (R)-Pantoate + beta-Alanine <=> Pantothenate. ATP + (R)-Pantoate + beta-Alanine <=> AMP + Diphosphate + Pantothenate (R02473, EC 6.3.2.1). Catalysed by pantoate--beta-alanine ligase: panC (M0696_11070).

Coenzyme A biosynthesis, pantothenate => CoA (module M00120, complete in this genome):
Step 1: Pantothenate <=> D-4'-Phosphopantothenate. ATP + Pantothenate <=> ADP + D-4'-Phosphopantothenate (R03018, EC 2.7.1.33). Catalysed by type I pantothenate kinase: coaA (M0696_11770); type III pantothenate kinase: M0696_00420.
Step 2: D-4'-Phosphopantothenate <=> (R)-4'-Phosphopantothenoyl-L-cysteine. CTP + D-4'-Phosphopantothenate + L-Cysteine <=> CMP + Diphosphate + (R)-4'-Phosphopantothenoyl-L-cysteine (R04231, EC 6.3.2.5). Catalysed by phosphopantothenoylcysteine decarboxylase / phosphopantothenate---cysteine ligase: coaBC (M0696_08530).
Step 3: (R)-4'-Phosphopantothenoyl-L-cysteine <=> Pantetheine 4'-phosphate. (R)-4'-Phosphopantothenoyl-L-cysteine <=> Pantetheine 4'-phosphate + CO2 (R03269, EC 4.1.1.36). Catalysed by phosphopantothenoylcysteine decarboxylase / phosphopantothenate---cysteine ligase: coaBC.
Step 4: Pantetheine 4'-phosphate <=> Dephospho-CoA. ATP + Pantetheine 4'-phosphate <=> Diphosphate + Dephospho-CoA (R03035, EC 2.7.7.3). Catalysed by pantetheine-phosphate adenylyltransferase: coaD (M0696_08185).
Step 5: Dephospho-CoA <=> CoA. ATP + Dephospho-CoA <=> ADP + CoA (R00130, EC 2.7.1.24). Catalysed by dephospho-CoA kinase: coaE (M0696_14555).

Biotin biosynthesis, pimeloyl-ACP/CoA => biotin (module M00123, complete in this genome):
Step 1: Pimeloyl-[acyl-carrier protein] <=> 8-Amino-7-oxononanoate. Pimeloyl-[acyl-carrier protein] + L-Alanine <=> 8-Amino-7-oxononanoate + Acyl-carrier protein + CO2 (R10124, EC 2.3.1.47). Catalysed by 8-amino-7-oxononanoate synthase: bioF (M0696_15065).
Step 2: New starting compound: Pimeloyl-CoA <=> 8-Amino-7-oxononanoate. Pimeloyl-CoA + L-Alanine <=> 8-Amino-7-oxononanoate + CoA + CO2 (R03210, EC 2.3.1.47). Catalysed by 8-amino-7-oxononanoate synthase: bioF.
Step 3: 8-Amino-7-oxononanoate <=> 7,8-Diaminononanoate. Reaction R03231. No gene is listed for this step.
* Alternative to step 3: 8-Amino-7-oxononanoate <=> 7,8-Diaminononanoate. L-Lysine + 8-Amino-7-oxononanoate <=> L-2-Aminoadipate 6-semialdehyde + 7,8-Diaminononanoate (R10699, EC 2.6.1.105). Catalysed by lysine---8-amino-7-oxononanoate aminotransferase: bioA (M0696_15070).
Step 4: 7,8-Diaminononanoate <=> Dethiobiotin. ATP + 7,8-Diaminononanoate + CO2 <=> ADP + Orthophosphate + Dethiobiotin (R03182, EC 6.3.3.3). Catalysed by dethiobiotin synthetase: bioD (M0696_15060).
Step 5: Dethiobiotin <=> Biotin. Dethiobiotin + Sulfur donor + 2 S-Adenosyl-L-methionine + 2 e- + 2 H+ <=> Biotin + 2 L-Methionine + 2 5'-Deoxyadenosine (R01078, EC 2.8.1.6). Catalysed by biotin synthase: bioB (M0696_15055).

Galacturonate degradation, bacteria, galacturonate => pyruvate + glyceraldehyde-3P (module M00631, complete in this genome):
Step 1: D-Galacturonate <=> D-Tagaturonate (R01983, EC 5.3.1.12). Catalysed by glucuronate isomerase: uxaC (M0696_06725).
Step 2: D-Tagaturonate <=> D-Altronate. D-Altronate + NAD+ <=> D-Tagaturonate + NADH + H+ (R02555, EC 1.1.1.58). Catalysed by tagaturonate reductase: M0696_06765.
Step 3: D-Altronate <=> 2-Dehydro-3-deoxy-D-gluconate. D-Altronate <=> 2-Dehydro-3-deoxy-D-gluconate + H2O (R01540, EC 4.2.1.7). Catalysed by altronate hydrolase: M0696_06770.
Step 4: 2-Dehydro-3-deoxy-D-gluconate <=> 2-Dehydro-3-deoxy-6-phospho-D-gluconate. ATP + 2-Dehydro-3-deoxy-D-gluconate <=> ADP + 2-Dehydro-3-deoxy-6-phospho-D-gluconate (R01541, EC 2.7.1.45). Catalysed by 2-dehydro-3-deoxygluconokinase: kdgK (M0696_10900).
Step 5: 2-Dehydro-3-deoxy-6-phospho-D-gluconate <=> Pyruvate + D-Glyceraldehyde 3-phosphate. 2-Dehydro-3-deoxy-6-phospho-D-gluconate <=> D-Glyceraldehyde 3-phosphate + Pyruvate (R05605, EC 4.1.2.14). Catalysed by 2-dehydro-3-deoxyphosphogluconate aldolase / (4S)-4-hydroxy-2-oxoglutarate aldolase: eda (M0696_10895).

Molybdenum cofactor biosynthesis, GTP => molybdenum cofactor (module M00880, complete in this genome):
Step 1: GTP <=> (8S)-3',8-Cyclo-7,8-dihydroguanosine 5'-triphosphate. GTP + S-Adenosyl-L-methionine + Reduced acceptor <=> (8S)-3',8-Cyclo-7,8-dihydroguanosine 5'-triphosphate + 5'-Deoxyadenosine + L-Methionine + Acceptor (R09394, EC 4.1.99.22). Catalysed by GTP 3',8-cyclase: moaA (M0696_18660).
Step 2: (8S)-3',8-Cyclo-7,8-dihydroguanosine 5'-triphosphate <=> Precursor Z. (8S)-3',8-Cyclo-7,8-dihydroguanosine 5'-triphosphate + H2O <=> Precursor Z + Diphosphate (R11372, EC 4.6.1.17). Catalysed by cyclic pyranopterin monophosphate synthase: moaC (M0696_03360).
Step 3: Precursor Z <=> Molybdopterin. Precursor Z + 2 Thiocarboxy-[sulfur-carrier protein] <=> Molybdopterin + 2 Sulfur-carrier protein (R09395, EC 2.8.1.12). Catalysed by molybdopterin synthase catalytic subunit: M0696_07815.
Step 4: Molybdopterin <=> Adenylated molybdopterin. ATP + Molybdopterin <=> Diphosphate + Adenylated molybdopterin (R09726, EC 2.7.7.75). Catalysed by molybdopterin adenylyltransferase: M0696_14695.
Step 5: Adenylated molybdopterin <=> Molybdoenzyme molybdenum cofactor. Adenylated molybdopterin + Molybdate <=> Molybdoenzyme molybdenum cofactor + AMP + H2O (R09735, EC 2.10.1.1). Catalysed by molybdopterin molybdotransferase: M0696_07805.

Adenine ribonucleotide biosynthesis, IMP => ADP,ATP (module M00049, complete in this genome):
Step 1: IMP <=> N6-(1,2-Dicarboxyethyl)-AMP. GTP + IMP + L-Aspartate <=> GDP + Orthophosphate + N6-(1,2-Dicarboxyethyl)-AMP (R01135, EC 6.3.4.4). Catalysed by adenylosuccinate synthase: purA (M0696_20620).
Step 2: N6-(1,2-Dicarboxyethyl)-AMP <=> AMP. N6-(1,2-Dicarboxyethyl)-AMP <=> Fumarate + AMP (R01083, EC 4.3.2.2). Catalysed by adenylosuccinate lyase: purB.
Step 3: AMP <=> ADP. ATP + AMP <=> 2 ADP (R00127, EC 2.7.4.3). Catalysed by adenylate kinase: M0696_00830.
Step 4: ADP <=> ATP. ATP + NDP <=> ADP + Nucleoside triphosphate (R00331, EC 2.7.4.6). Catalysed by nucleoside-diphosphate kinase: ndk.

Polyamine biosynthesis, arginine => agmatine => putrescine => spermidine (module M00133, complete in this genome):
Step 1: L-Arginine <=> Agmatine. L-Arginine <=> Agmatine + CO2 (R00566, EC 4.1.1.19). Catalysed by arginine decarboxylase: speA (M0696_07990).
Step 2: Agmatine <=> Putrescine. Agmatine + H2O <=> Putrescine + Urea (R01157, EC 3.5.3.11). Catalysed by agmatinase: speB (M0696_19060).
Step 3: New starting compound: S-Adenosyl-L-methionine <=> S-Adenosylmethioninamine. Reaction R00178 (speD), as in step 2 of module M00034.
Step 4: S-Adenosylmethioninamine + Putrescine <=> Spermidine. Reaction R01920 (speE), as in step 3 of module M00034.

Formaldehyde assimilation, ribulose monophosphate pathway (module M00345, complete in this genome):
Step 1: D-Ribulose 5-phosphate + Formaldehyde <=> D-arabino-Hex-3-ulose 6-phosphate (R05338, EC 4.1.2.43). Catalysed by 3-hexulose-6-phosphate synthase: hxlA (M0696_02000).
Step 2: D-arabino-Hex-3-ulose 6-phosphate <=> D-Fructose 6-phosphate (R05339, EC 5.3.1.27). Catalysed by 6-phospho-3-hexuloisomerase: hxlB (M0696_01995).
Step 3: D-Fructose 6-phosphate <=> D-Fructose 1,6-bisphosphate. Reaction R00756 (pfkA), as in step 3 of module M00001.
Step 4: D-Fructose 1,6-bisphosphate <=> D-Glyceraldehyde 3-phosphate. Reaction R01068 (M0696_18875), as in step 4 of module M00001.

Histidine degradation, histidine => N-formiminoglutamate => glutamate (module M00045, complete in this genome):
Step 1: L-Histidine <=> Urocanate. L-Histidine <=> Urocanate + Ammonia (R01168, EC 4.3.1.3). Catalysed by histidine ammonia-lyase: hutH (M0696_20065).
Step 2: Urocanate <=> 4-Imidazolone-5-propanoate. 4-Imidazolone-5-propanoate <=> Urocanate + H2O (R02914, EC 4.2.1.49). Catalysed by urocanate hydratase: hutU (M0696_20070).
Step 3: 4-Imidazolone-5-propanoate <=> N-Formimino-L-glutamate. 4-Imidazolone-5-propanoate + H2O <=> N-Formimino-L-glutamate (R02288, EC 3.5.2.7). Catalysed by imidazolonepropionase: hutI (M0696_20075).
Step 4: N-Formimino-L-glutamate <=> N-Formyl-L-glutamate. Reaction R02286. No gene is listed for this step.
Step 5: N-Formyl-L-glutamate <=> L-Glutamate. Reaction R00525. No gene is listed for this step.
* Alternative to steps 4-5: N-Formimino-L-glutamate <=> L-Glutamate. N-Formimino-L-glutamate + H2O <=> L-Glutamate + Formamide (R02285, EC 3.5.3.8). Catalysed by formiminoglutamase: hutG (M0696_20080).

Assimilatory sulfate reduction, sulfate => H2S (module M00176, complete in this genome):
Step 1: Sulfate <=> Adenylyl sulfate. ATP + Sulfate <=> Diphosphate + Adenylyl sulfate (R00529, EC 2.7.7.4). Catalysed by sulfate adenylyltransferase: sat (M0696_06055), sat (M0696_08475).
Step 2: Adenylyl sulfate <=> 3'-Phosphoadenylyl sulfate. ATP + Adenylyl sulfate <=> ADP + 3'-Phosphoadenylyl sulfate (R00509, EC 2.7.1.25). Catalysed by adenylylsulfate kinase: cysC (M0696_06050), cysC (M0696_08480).
Step 3: 3'-Phosphoadenylyl sulfate <=> Sulfite. Thioredoxin + 3'-Phosphoadenylyl sulfate <=> Thioredoxin disulfide + Sulfite + Adenosine 3',5'-bisphosphate (R02021, EC 1.8.4.8). Catalysed by phosphoadenosine phosphosulfate reductase: M0696_06060, M0696_08465.
Step 4: Sulfite <=> Hydrogen sulfide. Hydrogen sulfide + 3 NADP+ + 3 H2O <=> Sulfite + 3 NADPH + 3 H+ (R00858, EC 1.8.1.2). Catalysed by sulfite reductase (NADPH) flavoprotein alpha-component: M0696_16860; sulfite reductase (NADPH) hemoprotein beta-component: cysI (M0696_16855).

Betaine biosynthesis, choline => betaine (module M00555, complete in this genome):
Step 1: Choline <=> Betaine aldehyde. Choline + NAD+ <=> Betaine aldehyde + NADH + H+ (R08557, EC 1.1.1.1). Catalysed by choline dehydrogenase: gbsB (M0696_15610). Alternatively: Choline + NADP+ <=> Betaine aldehyde + NADPH + H+ (R08558, EC 1.1.1.1). Catalysed by choline dehydrogenase: gbsB.
Step 2: Betaine aldehyde <=> Betaine. Betaine aldehyde + NAD+ + H2O <=> Betaine + NADH + 2 H+ (R02565, EC 1.2.1.8). Catalysed by betaine-aldehyde dehydrogenase: betB (M0696_15615). Alternatively: Betaine aldehyde + NADP+ + H2O <=> Betaine + NADPH + 2 H+ (R02566, EC 1.2.1.8). Catalysed by betaine-aldehyde dehydrogenase: betB.

Glycine cleavage system (module M00621, complete in this genome):
Step 1: Glycine + Lipoylprotein <=> [Protein]-S8-aminomethyldihydrolipoyllysine + CO2 (R03425, EC 1.4.4.2). Catalysed by glycine cleavage system P protein (glycine dehydrogenase) subunit 1: gcvPA (M0696_12180); glycine cleavage system P protein (glycine dehydrogenase) subunit 2: gcvPB (M0696_12175).
Step 2: [Protein]-S8-aminomethyldihydrolipoyllysine + Tetrahydrofolate <=> Dihydrolipoylprotein + 5,10-Methylenetetrahydrofolate + Ammonia (R04125, EC 2.1.2.10). Catalysed by glycine cleavage system T protein (aminomethyltransferase): gcvT (M0696_12185).
Step 3: Dihydrolipoylprotein <=> Lipoylprotein. Dihydrolipoylprotein + NAD+ <=> Lipoylprotein + NADH + H+ (R03815, EC 1.8.1.4). Catalysed by dihydrolipoyl dehydrogenase: acoL, lpdA.
Step 4: From the substrate of step 2: Glycine + Tetrahydrofolate <=> Ammonia + 5,10-Methylenetetrahydrofolate. Glycine + Tetrahydrofolate + NAD+ <=> 5,10-Methylenetetrahydrofolate + Ammonia + CO2 + NADH + H+ (R01221, EC 1.4.1.27). Catalysed by glycine cleavage system P protein (glycine dehydrogenase) subunit 1: gcvPA; glycine cleavage system P protein (glycine dehydrogenase) subunit 2: gcvPB; dihydrolipoyl dehydrogenase: acoL, lpdA; glycine cleavage system T protein (aminomethyltransferase): gcvT; glycine cleavage system H protein: gcvH (M0696_16520).

Galactose degradation, Leloir pathway, galactose => alpha-D-glucose-1P (module M00632, complete in this genome):
Step 1: D-Galactose <=> alpha-D-Galactose (R10619, EC 5.1.3.3). Catalysed by aldose 1-epimerase: galM (M0696_09930).
Step 2: alpha-D-Galactose <=> alpha-D-Galactose 1-phosphate. ATP + alpha-D-Galactose <=> ADP + alpha-D-Galactose 1-phosphate (R01092, EC 2.7.1.6). Catalysed by galactokinase: M0696_19390.
Step 3: alpha-D-Galactose 1-phosphate + UDP-glucose <=> UDP-alpha-D-galactose + D-Glucose 1-phosphate. UDP-glucose + alpha-D-Galactose 1-phosphate <=> D-Glucose 1-phosphate + UDP-alpha-D-galactose (R00955, EC 2.7.7.12). Catalysed by UDPglucose--hexose-1-phosphate uridylyltransferase: galT (M0696_19385).
Step 4: UDP-alpha-D-galactose <=> UDP-glucose. UDP-glucose <=> UDP-alpha-D-galactose (R00291, EC 5.1.3.2). Catalysed by UDP-glucose 4-epimerase: galE (M0696_19805).

Leucine biosynthesis, 2-oxoisovalerate => 2-oxoisocaproate (module M00432, complete in this genome):
Step 1: 3-Methyl-2-oxobutanoic acid + Acetyl-CoA <=> alpha-Isopropylmalate. alpha-Isopropylmalate + CoA <=> Acetyl-CoA + 3-Methyl-2-oxobutanoic acid + H2O (R01213, EC 2.3.3.13). Catalysed by 2-isopropylmalate synthase: M0696_14130.
Step 2: alpha-Isopropylmalate => (2R,3S)-3-Isopropylmalate. alpha-Isopropylmalate <=> 2-Isopropylmaleate + H2O (R03968, EC 4.2.1.33). Catalysed by 3-isopropylmalate/(R)-2-methylmalate dehydratase large subunit: leuC (M0696_14120); 3-isopropylmalate/(R)-2-methylmalate dehydratase small subunit: leuD (M0696_14115). Then: (2R,3S)-3-Isopropylmalate <=> 2-Isopropylmaleate + H2O (R04001, EC 4.2.1.33). Catalysed by 3-isopropylmalate/(R)-2-methylmalate dehydratase large subunit: leuC; 3-isopropylmalate/(R)-2-methylmalate dehydratase small subunit: leuD.
Step 3: (2R,3S)-3-Isopropylmalate <=> 4-Methyl-2-oxopentanoate. (2R,3S)-3-Isopropylmalate + NAD+ <=> (2S)-2-Isopropyl-3-oxosuccinate + NADH + H+ (R04426, EC 1.1.1.85). Catalysed by 3-isopropylmalate dehydrogenase: leuB (M0696_14125), M0696_17355. Then: 4-Methyl-2-oxopentanoate + CO2 <=> (2S)-2-Isopropyl-3-oxosuccinate (R01652). Non-enzymatic.

Fatty acid biosynthesis, initiation (module M00082, complete in this genome):
Step 1: Acetyl-CoA <=> Malonyl-CoA. ATP + Acetyl-CoA + HCO3- <=> ADP + Orthophosphate + Malonyl-CoA (R00742, EC 6.4.1.2). Catalysed by acetyl-CoA carboxylase, biotin carboxylase subunit: M0696_09860, accC (M0696_12070); acetyl-CoA carboxylase carboxyl transferase subunit alpha: accA (M0696_14625); acetyl-CoA carboxylase carboxyl transferase subunit beta: accD (M0696_14630); acetyl-CoA carboxylase biotin carboxyl carrier protein: M0696_09855, accB (M0696_12075).
Step 2: Malonyl-CoA <=> Malonyl-[acyl-carrier protein]. Malonyl-CoA + Acyl-carrier protein <=> CoA + Malonyl-[acyl-carrier protein] (R01626, EC 2.3.1.39). Catalysed by [acyl-carrier-protein] S-malonyltransferase: fabD (M0696_08630).
Step 3: From the substrate of step 1: Acetyl-CoA <=> Acetyl-[acyl-carrier protein]. Reaction R01624. No gene is listed for this step.
Step 4: Acetyl-[acyl-carrier protein] + Malonyl-[acyl-carrier protein] <=> Acetoacetyl-[acp]. Reaction R04355 (M0696_03860, M0696_03865, fabF), as in step 1 of module M00083.
* Alternative to steps 3-4: Acetyl-CoA + Malonyl-[acyl-carrier protein] <=> Acetoacetyl-[acp]. Acetyl-CoA + Malonyl-[acyl-carrier protein] <=> Acetoacetyl-[acp] + CoA + CO2 (R10707, EC 2.3.1.180). Catalysed by 3-oxoacyl-[acyl-carrier-protein] synthase III: fabHB (M0696_05715), fabH (M0696_06245).

dTDP-L-Rha biosynthesis, Glc-1P => dTDP-L-Rha (module M00793, complete in this genome):
Step 1: D-Glucose 1-phosphate <=> dTDP-glucose. dTTP + D-Glucose 1-phosphate <=> Diphosphate + dTDP-glucose (R02328, EC 2.7.7.24). Catalysed by glucose-1-phosphate thymidylyltransferase: M0696_19220.
Step 2: dTDP-glucose <=> dTDP-4-oxo-6-deoxy-D-glucose. dTDP-glucose <=> dTDP-4-oxo-6-deoxy-D-glucose + H2O (R06513, EC 4.2.1.46). Catalysed by dTDP-glucose 4,6-dehydratase: rfbB (M0696_19215).
Step 3: dTDP-4-oxo-6-deoxy-D-glucose <=> dTDP-4-dehydro-beta-L-rhamnose (R06514, EC 5.1.3.13). Catalysed by dTDP-4-dehydrorhamnose 3,5-epimerase: M0696_19205.
Step 4: dTDP-4-dehydro-beta-L-rhamnose <=> dTDP-L-rhamnose. dTDP-L-rhamnose + NADP+ <=> dTDP-4-dehydro-beta-L-rhamnose + NADPH + H+ (R02777, EC 1.1.1.133). Catalysed by dTDP-4-dehydrorhamnose reductase: rfbD (M0696_19210).

Glycogen biosynthesis, glucose-1P => glycogen/starch (module M00854, complete in this genome):
Step 1: D-Glucose 1-phosphate <=> UDP-glucose. UTP + D-Glucose 1-phosphate <=> Diphosphate + UDP-glucose (R00289, EC 2.7.7.9). Catalysed by UTP--glucose-1-phosphate uridylyltransferase: galU (M0696_09825), M0696_15390, galU (M0696_18075).
Step 2: UDP-glucose <=> Amylose. UDP-glucose + Amylose <=> UDP + Amylose (R00292, EC 2.4.1.11). Catalysed by glycogen synthase: M0696_12365.
Step 3: From the substrate of step 1: D-Glucose 1-phosphate <=> ADP-glucose. ATP + D-Glucose 1-phosphate <=> Diphosphate + ADP-glucose (R00948, EC 2.7.7.27). Catalysed by glucose-1-phosphate adenylyltransferase: glgD (M0696_15445), M0696_15450.
Step 4: ADP-glucose <=> Amylose. Reaction R02421. No gene is listed for this step.
Step 5: Amylose <=> Starch (R02110, EC 2.4.1.18). Catalysed by 1,4-alpha-glucan branching enzyme: glgB (M0696_15455).
